AGORA2 Acinetobacter baumannii ABNIH6: Fatty acid synthesis (part 1 of 2)
Organism: Acinetobacter baumannii ABNIH6
131 reactions and 28 genes.

1. 10-methyl-trans-undec-2-enoyl-ACPNAD+ oxidoreductase (A-specific) (EAR10M11x), EC 1.3.1.9
   10-methyl-trans-undec-2-enoyl-ACP + H+ + NADH → 10-methyl-undecanoyl-ACP + NAD+  (cytosol)
   Genes: Acinetobacter_baumannii_ABNIH6__.RAST.CDS.224

2. 10-methyl-undecanoyl-ACPmalonyl-[acyl-carrier-protein] C-acyltransferase (decarboxylating) (3OAS10M11), EC 2.3.1.41
   10-methyl-undecanoyl-ACP + H+ + Malonyl-[acyl-carrier protein] → 12-methyl-3-oxo-tridecanoyl-ACP + acyl carrier protein + CO2  (cytosol)
   Genes: Acinetobacter_baumannii_ABNIH6__.RAST.CDS.2388 and unknown gene

3. 12-methyl-3-oxo-tridecanoyl-ACPNADP+ oxidoreductase (3OAR12M13), EC 1.1.1.100
   12-methyl-3-oxo-tridecanoyl-ACP + H+ + NADPH ⇌ 12-methyl-3-hydroxy-tridecanoyl-ACP + NADP+  (cytosol)
   Genes: Acinetobacter_baumannii_ABNIH6__.RAST.CDS.2160 or Acinetobacter_baumannii_ABNIH6__.RAST.CDS.795 or Acinetobacter_baumannii_ABNIH6__.RAST.CDS.510 or Acinetobacter_baumannii_ABNIH6__.RAST.CDS.2174 or Acinetobacter_baumannii_ABNIH6__.RAST.CDS.3789 or Acinetobacter_baumannii_ABNIH6__.RAST.CDS.2521

4. Fatty-acyl-ACP synthase (n-C14:0ACP), reversed (FAS140ACPrev)
   acyl carrier protein + CO2 + H2O + Myristoyl-ACP (n-C14:0ACP) + 2 NADP+ → Dodecanoyl-ACP (n-C12:0ACP) + 3 H+ + Malonyl-[acyl-carrier protein] + 2 NADPH  (cytosol)

5. 3-oxoacyl-[acyl-carrier-protein] synthase (n-C14:0) (3OAS140), EC 2.3.1.41
   Dodecanoyl-ACP (n-C12:0ACP) + H+ + Malonyl-[acyl-carrier protein] → 3-Oxotetradecanoyl-[acyl-carrier protein] + acyl carrier protein + CO2  (cytosol)
   Genes: (unknown gene and Acinetobacter_baumannii_ABNIH6__.RAST.CDS.2388) or Acinetobacter_baumannii_ABNIH6__.RAST.CDS.3567

6. 3-oxoacyl-[acyl-carrier-protein] reductase (n-C14:0) (3OAR140), EC 1.1.1.100
   3-Oxotetradecanoyl-[acyl-carrier protein] + H+ + NADPH ⇌ (R)-3-Hydroxytetradecanoyl-[acyl-carrier protein] + NADP+  (cytosol)
   Genes: Acinetobacter_baumannii_ABNIH6__.RAST.CDS.2521 or Acinetobacter_baumannii_ABNIH6__.RAST.CDS.3789 or Acinetobacter_baumannii_ABNIH6__.RAST.CDS.510 or Acinetobacter_baumannii_ABNIH6__.RAST.CDS.2174 or Acinetobacter_baumannii_ABNIH6__.RAST.CDS.795 or Acinetobacter_baumannii_ABNIH6__.RAST.CDS.2160

7. 3-hydroxyacyl-[acyl-carrier-protein] dehydratase (n-C14:0) (3HAD140), EC 4.2.1.59
   (R)-3-Hydroxytetradecanoyl-[acyl-carrier protein] → H2O + trans-Tetradec-2-enoyl-[acyl-carrier protein]  (cytosol)

8. enoyl-[acyl-carrier-protein] reductase (NADH) (n-C14:0) (EAR140x), EC 1.3.1.9
   H+ + NADH + trans-Tetradec-2-enoyl-[acyl-carrier protein] → Myristoyl-ACP (n-C14:0ACP) + NAD+  (cytosol)
   Genes: Acinetobacter_baumannii_ABNIH6__.RAST.CDS.224

9. 3-oxoacyl-[acyl-carrier-protein] synthase (n-C16:0) (3OAS160), EC 2.3.1.41
   H+ + Malonyl-[acyl-carrier protein] + Myristoyl-ACP (n-C14:0ACP) → 3-Oxohexadecanoyl-[acyl-carrier protein] + acyl carrier protein + CO2  (cytosol)
   Genes: (unknown gene and Acinetobacter_baumannii_ABNIH6__.RAST.CDS.2388) or Acinetobacter_baumannii_ABNIH6__.RAST.CDS.3567

10. 3-oxoacyl-[acyl-carrier-protein] reductase (n-C16:0) (3OAR160), EC 1.1.1.100
   3-Oxohexadecanoyl-[acyl-carrier protein] + H+ + NADPH ⇌ R-3-hydroxypalmitoyl-[acyl-carrier protein] + NADP+  (cytosol)
   Genes: Acinetobacter_baumannii_ABNIH6__.RAST.CDS.2521 or Acinetobacter_baumannii_ABNIH6__.RAST.CDS.3789 or Acinetobacter_baumannii_ABNIH6__.RAST.CDS.2174 or Acinetobacter_baumannii_ABNIH6__.RAST.CDS.510 or Acinetobacter_baumannii_ABNIH6__.RAST.CDS.795 or Acinetobacter_baumannii_ABNIH6__.RAST.CDS.2160

11. 3-oxoacyl-[acyl-carrier-protein] synthase (n-C10:0) (3OAS100), EC 2.3.1.41
   H+ + Malonyl-[acyl-carrier protein] + Octanoyl-ACP (n-C8:0ACP) → 3-Oxodecanoyl-[acyl-carrier protein] + acyl carrier protein + CO2  (cytosol)
   Genes: (Acinetobacter_baumannii_ABNIH6__.RAST.CDS.2388 and unknown gene) or Acinetobacter_baumannii_ABNIH6__.RAST.CDS.3567

12. 3-oxoacyl-[acyl-carrier-protein] reductase (n-C10:0) (3OAR100), EC 1.1.1.100
   3-Oxodecanoyl-[acyl-carrier protein] + H+ + NADPH ⇌ (R)-3-Hydroxydecanoyl-[acyl-carrier protein] + NADP+  (cytosol)
   Genes: Acinetobacter_baumannii_ABNIH6__.RAST.CDS.795 or Acinetobacter_baumannii_ABNIH6__.RAST.CDS.2160 or Acinetobacter_baumannii_ABNIH6__.RAST.CDS.2174 or Acinetobacter_baumannii_ABNIH6__.RAST.CDS.510 or Acinetobacter_baumannii_ABNIH6__.RAST.CDS.2521 or Acinetobacter_baumannii_ABNIH6__.RAST.CDS.3789

13. 3-hydroxyacyl-[acyl-carrier-protein] dehydratase (n-C10:0) (3HAD100), EC 4.2.1.59
   (R)-3-Hydroxydecanoyl-[acyl-carrier protein] → H2O + trans-Dec-2-enoyl-[acyl-carrier protein]  (cytosol)

14. enoyl-[acyl-carrier-protein] reductase (NADH) (n-C10:0) (EAR100x), EC 1.3.1.9
   H+ + NADH + trans-Dec-2-enoyl-[acyl-carrier protein] → Decanoyl-ACP (n-C10:0ACP) + NAD+  (cytosol)
   Genes: Acinetobacter_baumannii_ABNIH6__.RAST.CDS.224

15. 3-oxoacyl-[acyl-carrier-protein] synthase (n-C12:0) (3OAS120), EC 2.3.1.41
   Decanoyl-ACP (n-C10:0ACP) + H+ + Malonyl-[acyl-carrier protein] → 3-Oxododecanoyl-[acyl-carrier protein] + acyl carrier protein + CO2  (cytosol)
   Genes: (Acinetobacter_baumannii_ABNIH6__.RAST.CDS.2388 and unknown gene) or Acinetobacter_baumannii_ABNIH6__.RAST.CDS.3567

16. 3-oxoacyl-[acyl-carrier-protein] reductase (n-C12:0) (3OAR120), EC 1.1.1.100
   3-Oxododecanoyl-[acyl-carrier protein] + H+ + NADPH ⇌ (R)-3-Hydroxydodecanoyl-[acyl-carrier protein] + NADP+  (cytosol)
   Genes: Acinetobacter_baumannii_ABNIH6__.RAST.CDS.795 or Acinetobacter_baumannii_ABNIH6__.RAST.CDS.2160 or Acinetobacter_baumannii_ABNIH6__.RAST.CDS.2521 or Acinetobacter_baumannii_ABNIH6__.RAST.CDS.3789 or Acinetobacter_baumannii_ABNIH6__.RAST.CDS.510 or Acinetobacter_baumannii_ABNIH6__.RAST.CDS.2174

17. 3-hydroxyacyl-[acyl-carrier-protein] dehydratase (n-C12:0) (3HAD120), EC 4.2.1.59
   (R)-3-Hydroxydodecanoyl-[acyl-carrier protein] → H2O + trans-Dodec-2-enoyl-[acyl-carrier protein]  (cytosol)

18. enoyl-[acyl-carrier-protein] reductase (NADH) (n-C12:0) (EAR120x), EC 1.3.1.9
   H+ + NADH + trans-Dodec-2-enoyl-[acyl-carrier protein] → Dodecanoyl-ACP (n-C12:0ACP) + NAD+  (cytosol)
   Genes: Acinetobacter_baumannii_ABNIH6__.RAST.CDS.224

19. 10-methyl-dodecanoyl-ACPmalonyl-[acyl-carrier-protein] C-acyltransferase (decarboxylating) (3OAS10M12), EC 2.3.1.41
   10-methyl-dodecanoyl-ACP + H+ + Malonyl-[acyl-carrier protein] → 12-methyl-3-oxo-tetra-decanoyl-ACP + acyl carrier protein + CO2  (cytosol)
   Genes: Acinetobacter_baumannii_ABNIH6__.RAST.CDS.2388 and unknown gene

20. 12-methyl-3-oxo-tetra-decanoyl-ACPNADP+ oxidoreductase (3OAR12M14), EC 1.1.1.100
   12-methyl-3-oxo-tetra-decanoyl-ACP + H+ + NADPH ⇌ 12-methyl-3-hydroxy-tetra-decanoyl-ACP + NADP+  (cytosol)
   Genes: Acinetobacter_baumannii_ABNIH6__.RAST.CDS.795 or Acinetobacter_baumannii_ABNIH6__.RAST.CDS.2160 or Acinetobacter_baumannii_ABNIH6__.RAST.CDS.2521 or Acinetobacter_baumannii_ABNIH6__.RAST.CDS.3789 or Acinetobacter_baumannii_ABNIH6__.RAST.CDS.510 or Acinetobacter_baumannii_ABNIH6__.RAST.CDS.2174

21. 12-methyl-3-hydroxy-tetra-decanoyl-ACP hydro-lyase (3HAD12M14), EC 4.2.1.59
   12-methyl-3-hydroxy-tetra-decanoyl-ACP → 12-methyl-trans-tetra-dec-2-enoyl-ACP + H2O  (cytosol)

22. 12-methyl-trans-tetra-dec-2-enoyl-ACPNAD+ oxidoreductase (A-specific) (EAR12M14x), EC 1.3.1.9
   12-methyl-trans-tetra-dec-2-enoyl-ACP + H+ + NADH → 12-methyl-tetra-decanoyl-ACP + NAD+  (cytosol)
   Genes: Acinetobacter_baumannii_ABNIH6__.RAST.CDS.224

23. 12-methyl-tetra-decanoyl-ACPmalonyl-[acyl-carrier-protein] C-acyltransferase (decarboxylating) (3OAS12M14), EC 2.3.1.41
   12-methyl-tetra-decanoyl-ACP + H+ + Malonyl-[acyl-carrier protein] → 14-methyl-3-oxo-hexa-decanoyl-ACP + acyl carrier protein + CO2  (cytosol)
   Genes: Acinetobacter_baumannii_ABNIH6__.RAST.CDS.2388 and unknown gene

24. 14-methyl-3-oxo-hexa-decanoyl-ACPNADP+ oxidoreductase (3OAR14M16), EC 1.1.1.100
   14-methyl-3-oxo-hexa-decanoyl-ACP + H+ + NADPH ⇌ 14-methyl-3-hydroxy-hexa-decanoyl-ACP + NADP+  (cytosol)
   Genes: Acinetobacter_baumannii_ABNIH6__.RAST.CDS.3789 or Acinetobacter_baumannii_ABNIH6__.RAST.CDS.2521 or Acinetobacter_baumannii_ABNIH6__.RAST.CDS.510 or Acinetobacter_baumannii_ABNIH6__.RAST.CDS.2174 or Acinetobacter_baumannii_ABNIH6__.RAST.CDS.2160 or Acinetobacter_baumannii_ABNIH6__.RAST.CDS.795

25. 14-methyl-3-hydroxy-hexa-decanoyl-ACP hydro-lyase (3HAD14M16), EC 4.2.1.59
   14-methyl-3-hydroxy-hexa-decanoyl-ACP → 14-methyl-trans-hexa-dec-2-enoyl-ACP + H2O  (cytosol)

26. 14-methyl-trans-hexa-dec-2-enoyl-ACPNAD+ oxidoreductase (A-specific) (EAR14M16x), EC 1.3.1.9
   14-methyl-trans-hexa-dec-2-enoyl-ACP + H+ + NADH → 14-methyl-hexa-decanoyl-ACP + NAD+  (cytosol)
   Genes: Acinetobacter_baumannii_ABNIH6__.RAST.CDS.224

27. 11-methyl-dodecanoyl-ACPmalonyl-[acyl-carrier-protein] C-acyltransferase (decarboxylating) (3OAS11M12), EC 2.3.1.41
   11-methyl-dodecanoyl-ACP + H+ + Malonyl-[acyl-carrier protein] → 13-methyl-3-oxo-tetra-decanoyl-ACP + acyl carrier protein + CO2  (cytosol)
   Genes: Acinetobacter_baumannii_ABNIH6__.RAST.CDS.2388 and unknown gene

28. 13-methyl-3-oxo-tetra-decanoyl-ACPNADP+ oxidoreductase (3OAR13M14), EC 1.1.1.100
   13-methyl-3-oxo-tetra-decanoyl-ACP + H+ + NADPH ⇌ 13-methyl-3-hydroxy-tetra-decanoyl-ACP + NADP+  (cytosol)
   Genes: Acinetobacter_baumannii_ABNIH6__.RAST.CDS.2160 or Acinetobacter_baumannii_ABNIH6__.RAST.CDS.795 or Acinetobacter_baumannii_ABNIH6__.RAST.CDS.3789 or Acinetobacter_baumannii_ABNIH6__.RAST.CDS.2521 or Acinetobacter_baumannii_ABNIH6__.RAST.CDS.510 or Acinetobacter_baumannii_ABNIH6__.RAST.CDS.2174

29. 13-methyl-3-hydroxy-tetra-decanoyl-ACP hydro-lyase (3HAD13M14), EC 4.2.1.59
   13-methyl-3-hydroxy-tetra-decanoyl-ACP → 13-methyl-trans-tetra-dec-2-enoyl-ACP + H2O  (cytosol)

30. 13-methyl-trans-tetra-dec-2-enoyl-ACPNAD+ oxidoreductase (A-specific) (EAR13M14x), EC 1.3.1.9
   13-methyl-trans-tetra-dec-2-enoyl-ACP + H+ + NADH → 13-methyl-tetra-decanoyl-ACP + NAD+  (cytosol)
   Genes: Acinetobacter_baumannii_ABNIH6__.RAST.CDS.224

31. 13-methyl-tetra-decanoyl-ACPmalonyl-[acyl-carrier-protein] C-acyltransferase (decarboxylating) (3OAS13M14), EC 2.3.1.41
   13-methyl-tetra-decanoyl-ACP + H+ + Malonyl-[acyl-carrier protein] → 15-methyl-3-oxo-hexa-decanoyl-ACP + acyl carrier protein + CO2  (cytosol)
   Genes: unknown gene and Acinetobacter_baumannii_ABNIH6__.RAST.CDS.2388

32. 15-methyl-3-oxo-hexa-decanoyl-ACPNADP+ oxidoreductase (3OAR15M16), EC 1.1.1.100
   15-methyl-3-oxo-hexa-decanoyl-ACP + H+ + NADPH ⇌ 15-methyl-3-hydroxy-hexa-decanoyl-ACP + NADP+  (cytosol)
   Genes: Acinetobacter_baumannii_ABNIH6__.RAST.CDS.795 or Acinetobacter_baumannii_ABNIH6__.RAST.CDS.2160 or Acinetobacter_baumannii_ABNIH6__.RAST.CDS.510 or Acinetobacter_baumannii_ABNIH6__.RAST.CDS.2174 or Acinetobacter_baumannii_ABNIH6__.RAST.CDS.2521 or Acinetobacter_baumannii_ABNIH6__.RAST.CDS.3789

33. 15-methyl-3-hydroxy-hexa-decanoyl-ACP hydro-lyase (3HAD15M16), EC 4.2.1.59
   15-methyl-3-hydroxy-hexa-decanoyl-ACP → 15-methyl-trans-hexa-dec-2-enoyl-ACP + H2O  (cytosol)

34. 15-methyl-trans-hexa-dec-2-enoyl-ACPNAD+ oxidoreductase (A-specific) (EAR15M16x), EC 1.3.1.9
   15-methyl-trans-hexa-dec-2-enoyl-ACP + H+ + NADH → 15-methyl-hexa-decanoyl-ACP + NAD+  (cytosol)
   Genes: Acinetobacter_baumannii_ABNIH6__.RAST.CDS.224

35. 12-methyl-tridecanoyl-ACPmalonyl-[acyl-carrier-protein] C-acyltransferase (decarboxylating) (3OAS12M13), EC 2.3.1.41
   12-methyl-tridecanoyl-ACP + H+ + Malonyl-[acyl-carrier protein] → 14-methyl-3-oxo-pentadecanoyl-ACP + acyl carrier protein + CO2  (cytosol)
   Genes: unknown gene and Acinetobacter_baumannii_ABNIH6__.RAST.CDS.2388

36. 14-methyl-3-oxo-pentadecanoyl-ACPNADP+ oxidoreductase (3OAR14M15), EC 1.1.1.100
   14-methyl-3-oxo-pentadecanoyl-ACP + H+ + NADPH ⇌ 14-methyl-3-hydroxy-pentadecanoyl-ACP + NADP+  (cytosol)
   Genes: Acinetobacter_baumannii_ABNIH6__.RAST.CDS.2160 or Acinetobacter_baumannii_ABNIH6__.RAST.CDS.795 or Acinetobacter_baumannii_ABNIH6__.RAST.CDS.3789 or Acinetobacter_baumannii_ABNIH6__.RAST.CDS.2521 or Acinetobacter_baumannii_ABNIH6__.RAST.CDS.2174 or Acinetobacter_baumannii_ABNIH6__.RAST.CDS.510

37. 3-oxoacyl-[acyl-carrier-protein] synthase (n-C18:0) (3OAS180), EC 2.3.1.41
   H+ + Malonyl-[acyl-carrier protein] + Palmitoyl-ACP (n-C16:0ACP) → 3-Oxooctadecanoyl-[acyl-carrier protein] + acyl carrier protein + CO2  (cytosol)
   Genes: unknown gene and Acinetobacter_baumannii_ABNIH6__.RAST.CDS.2388

38. 3-oxoacyl-[acyl-carrier-protein] reductase (n-C18:0) (3OAR180), EC 1.1.1.100
   3-Oxooctadecanoyl-[acyl-carrier protein] + H+ + NADPH ⇌ (R)-3-Hydroxyoctadecanoyl-[acyl-carrier protein] + NADP+  (cytosol)
   Genes: Acinetobacter_baumannii_ABNIH6__.RAST.CDS.2160 or Acinetobacter_baumannii_ABNIH6__.RAST.CDS.795 or Acinetobacter_baumannii_ABNIH6__.RAST.CDS.3789 or Acinetobacter_baumannii_ABNIH6__.RAST.CDS.2521 or Acinetobacter_baumannii_ABNIH6__.RAST.CDS.2174 or Acinetobacter_baumannii_ABNIH6__.RAST.CDS.510

39. 3-hydroxyacyl-[acyl-carrier-protein] dehydratase (n-C18:0) (3HAD180), EC 4.2.1.59
   (R)-3-Hydroxyoctadecanoyl-[acyl-carrier protein] → H2O + trans-octadec-2-enoyl-[acyl-carrier protein]  (cytosol)

40. enoyl-[acyl-carrier-protein] reductase (NADH) (n-C18:0) (EAR180x), EC 1.3.1.9
   H+ + NADH + trans-octadec-2-enoyl-[acyl-carrier protein] → NAD+ + Octadecanoyl-ACP (n-C18:0ACP)  (cytosol)
   Genes: Acinetobacter_baumannii_ABNIH6__.RAST.CDS.224

41. 2-methylpropionyl-ACPmalonyl-[acyl-carrier-protein] C-acyltransferase (decarboxylating) (3OAS2M3), EC 2.3.1.41
   2-methylpropionyl-ACP,isobutyryl-ACP + H+ + Malonyl-[acyl-carrier protein] → 4-methyl-3-oxo-pentanoyl-ACP + acyl carrier protein + CO2  (cytosol)
   Genes: unknown gene and Acinetobacter_baumannii_ABNIH6__.RAST.CDS.2388

42. 4-methyl-3-oxo-pentanoyl-ACPNADP+ oxidoreductase (3OAR4M5), EC 1.1.1.100
   4-methyl-3-oxo-pentanoyl-ACP + H+ + NADPH ⇌ 4-methyl-3-hydroxy-pentanoyl-ACP + NADP+  (cytosol)
   Genes: Acinetobacter_baumannii_ABNIH6__.RAST.CDS.795 or Acinetobacter_baumannii_ABNIH6__.RAST.CDS.2160 or Acinetobacter_baumannii_ABNIH6__.RAST.CDS.2521 or Acinetobacter_baumannii_ABNIH6__.RAST.CDS.3789 or Acinetobacter_baumannii_ABNIH6__.RAST.CDS.510 or Acinetobacter_baumannii_ABNIH6__.RAST.CDS.2174

43. 3-methylbutanoyl-ACPmalonyl-[acyl-carrier-protein] C-acyltransferase (decarboxylating) (3OAS3M4), EC 2.3.1.41
   3-methylbutanoyl-ACP,isovaleryl-ACP + H+ + Malonyl-[acyl-carrier protein] → 5-methyl-3-oxo-hexanoyl-ACP + acyl carrier protein + CO2  (cytosol)
   Genes: unknown gene and Acinetobacter_baumannii_ABNIH6__.RAST.CDS.2388

44. 5-methyl-3-oxo-hexanoyl-ACPNADP+ oxidoreductase (3OAR5M6), EC 1.1.1.100
   5-methyl-3-oxo-hexanoyl-ACP + H+ + NADPH ⇌ 5-methyl-3-hydroxy-hexanoyl-ACP + NADP+  (cytosol)
   Genes: Acinetobacter_baumannii_ABNIH6__.RAST.CDS.3789 or Acinetobacter_baumannii_ABNIH6__.RAST.CDS.2521 or Acinetobacter_baumannii_ABNIH6__.RAST.CDS.2174 or Acinetobacter_baumannii_ABNIH6__.RAST.CDS.510 or Acinetobacter_baumannii_ABNIH6__.RAST.CDS.2160 or Acinetobacter_baumannii_ABNIH6__.RAST.CDS.795

45. 5-methyl-3-hydroxy-hexanoyl-ACP hydro-lyase (3HAD5M6), EC 4.2.1.59
   5-methyl-3-hydroxy-hexanoyl-ACP → 5-methyl-trans-hex-2-enoyl-ACP + H2O  (cytosol)

46. 5-methyl-trans-hex-2-enoyl-ACPNAD+ oxidoreductase (A-specific) (EAR5M6x), EC 1.3.1.9
   5-methyl-trans-hex-2-enoyl-ACP + H+ + NADH → 5-methyl-hexanoyl-ACP + NAD+  (cytosol)
   Genes: Acinetobacter_baumannii_ABNIH6__.RAST.CDS.224

47. 5-methyl-hexanoyl-ACPmalonyl-[acyl-carrier-protein] C-acyltransferase (decarboxylating) (3OAS5M6), EC 2.3.1.41
   5-methyl-hexanoyl-ACP + H+ + Malonyl-[acyl-carrier protein] → 7-methyl-3-oxo-octanoyl-ACP + acyl carrier protein + CO2  (cytosol)
   Genes: unknown gene and Acinetobacter_baumannii_ABNIH6__.RAST.CDS.2388

48. 7-methyl-3-oxo-octanoyl-ACPNADP+ oxidoreductase (3OAR7M8), EC 1.1.1.100
   7-methyl-3-oxo-octanoyl-ACP + H+ + NADPH ⇌ 7-methyl-3-hydroxy-octanoyl-ACP + NADP+  (cytosol)
   Genes: Acinetobacter_baumannii_ABNIH6__.RAST.CDS.3789 or Acinetobacter_baumannii_ABNIH6__.RAST.CDS.2521 or Acinetobacter_baumannii_ABNIH6__.RAST.CDS.510 or Acinetobacter_baumannii_ABNIH6__.RAST.CDS.2174 or Acinetobacter_baumannii_ABNIH6__.RAST.CDS.2160 or Acinetobacter_baumannii_ABNIH6__.RAST.CDS.795

49. 7-methyl-3-hydroxy-octanoyl-ACP hydro-lyase (3HAD7M8), EC 4.2.1.59
   7-methyl-3-hydroxy-octanoyl-ACP → 7-methyl-trans-oct-2-enoyl-ACP + H2O  (cytosol)

50. 7-methyl-trans-oct-2-enoyl-ACPNAD+ oxidoreductase (A-specific) (EAR7M8x), EC 1.3.1.9
   7-methyl-trans-oct-2-enoyl-ACP + H+ + NADH → 7-methyl-octanoyl-ACP + NAD+  (cytosol)
   Genes: Acinetobacter_baumannii_ABNIH6__.RAST.CDS.224

51. 7-methyl-octanoyl-ACPmalonyl-[acyl-carrier-protein] C-acyltransferase (decarboxylating) (3OAS7M8), EC 2.3.1.41
   7-methyl-octanoyl-ACP + H+ + Malonyl-[acyl-carrier protein] → 9-methyl-3-oxo-decanoyl-ACP + acyl carrier protein + CO2  (cytosol)
   Genes: unknown gene and Acinetobacter_baumannii_ABNIH6__.RAST.CDS.2388

52. 9-methyl-3-oxo-decanoyl-ACPNADP+ oxidoreductase (3OAR9M10), EC 1.1.1.100
   9-methyl-3-oxo-decanoyl-ACP + H+ + NADPH ⇌ 9-methyl-3-hydroxy-decanoyl-ACP + NADP+  (cytosol)
   Genes: Acinetobacter_baumannii_ABNIH6__.RAST.CDS.510 or Acinetobacter_baumannii_ABNIH6__.RAST.CDS.2174 or Acinetobacter_baumannii_ABNIH6__.RAST.CDS.3789 or Acinetobacter_baumannii_ABNIH6__.RAST.CDS.2521 or Acinetobacter_baumannii_ABNIH6__.RAST.CDS.2160 or Acinetobacter_baumannii_ABNIH6__.RAST.CDS.795

53. 9-methyl-3-hydroxy-decanoyl-ACP hydro-lyase (3HAD9M10), EC 4.2.1.59
   9-methyl-3-hydroxy-decanoyl-ACP → 9-methyl-trans-dec-2-enoyl-ACP + H2O  (cytosol)

54. 9-methyl-trans-dec-2-enoyl-ACPNAD+ oxidoreductase (A-specific) (EAR9M10x), EC 1.3.1.9
   9-methyl-trans-dec-2-enoyl-ACP + H+ + NADH → 9-methyl-decanoyl-ACP + NAD+  (cytosol)
   Genes: Acinetobacter_baumannii_ABNIH6__.RAST.CDS.224

55. 9-methyl-decanoyl-ACPmalonyl-[acyl-carrier-protein] C-acyltransferase (decarboxylating) (3OAS9M10), EC 2.3.1.41
   9-methyl-decanoyl-ACP + H+ + Malonyl-[acyl-carrier protein] → 11-methyl-3-oxo-dodecanoyl-ACP + acyl carrier protein + CO2  (cytosol)
   Genes: unknown gene and Acinetobacter_baumannii_ABNIH6__.RAST.CDS.2388

56. 11-methyl-3-oxo-dodecanoyl-ACPNADP+ oxidoreductase (3OAR11M12), EC 1.1.1.100
   11-methyl-3-oxo-dodecanoyl-ACP + H+ + NADPH ⇌ 11-methyl-3-hydroxy-dodecanoyl-ACP + NADP+  (cytosol)
   Genes: Acinetobacter_baumannii_ABNIH6__.RAST.CDS.2160 or Acinetobacter_baumannii_ABNIH6__.RAST.CDS.795 or Acinetobacter_baumannii_ABNIH6__.RAST.CDS.3789 or Acinetobacter_baumannii_ABNIH6__.RAST.CDS.2521 or Acinetobacter_baumannii_ABNIH6__.RAST.CDS.2174 or Acinetobacter_baumannii_ABNIH6__.RAST.CDS.510

57. 11-methyl-3-hydroxy-dodecanoyl-ACP hydro-lyase (3HAD11M12), EC 4.2.1.59
   11-methyl-3-hydroxy-dodecanoyl-ACP → 11-methyl-trans-dodec-2-enoyl-ACP + H2O  (cytosol)

58. 11-methyl-trans-dodec-2-enoyl-ACPNAD+ oxidoreductase (A-specific) (EAR11M12x), EC 1.3.1.9
   11-methyl-trans-dodec-2-enoyl-ACP + H+ + NADH → 11-methyl-dodecanoyl-ACP + NAD+  (cytosol)
   Genes: Acinetobacter_baumannii_ABNIH6__.RAST.CDS.224

59. 4-methyl-3-oxo-hexanoyl-ACPmalonyl-[acyl-carrier-protein] C-acyltransferase (decarboxylating) (3OAS4M3O6), EC 2.3.1.41
   2-methylbutanoyl-ACP,2-methylbutyryl-ACP + H+ + Malonyl-[acyl-carrier protein] → 4-methyl-3-oxo-hexanoyl-ACP + acyl carrier protein + CO2  (cytosol)
   Genes: Acinetobacter_baumannii_ABNIH6__.RAST.CDS.2388 and unknown gene

60. 4-methyl-3-oxo-hexanoyl-ACPNADP+ oxidoreductase (3OAR4M6), EC 1.1.1.100
   4-methyl-3-oxo-hexanoyl-ACP + H+ + NADPH ⇌ 4-methyl-3-hydroxy-hexanoyl-ACP + NADP+  (cytosol)
   Genes: Acinetobacter_baumannii_ABNIH6__.RAST.CDS.3789 or Acinetobacter_baumannii_ABNIH6__.RAST.CDS.2521 or Acinetobacter_baumannii_ABNIH6__.RAST.CDS.510 or Acinetobacter_baumannii_ABNIH6__.RAST.CDS.2174 or Acinetobacter_baumannii_ABNIH6__.RAST.CDS.2160 or Acinetobacter_baumannii_ABNIH6__.RAST.CDS.795

61. 4-methyl-3-hydroxy-hexanoyl-ACP hydro-lyase (3HAD4M6), EC 4.2.1.59
   4-methyl-3-hydroxy-hexanoyl-ACP → 4-methyl-trans-hex-2-enoyl-ACP + H2O  (cytosol)

62. 4-methyl-trans-hex-2-enoyl-ACPNAD+ oxidoreductase (A-specific) (EAR4M6x), EC 1.3.1.9
   4-methyl-trans-hex-2-enoyl-ACP + H+ + NADH → 4-methyl-hexanoyl-ACP + NAD+  (cytosol)
   Genes: Acinetobacter_baumannii_ABNIH6__.RAST.CDS.224

63. 4-methyl-hexanoyl-ACPmalonyl-[acyl-carrier-protein] C-acyltransferase (decarboxylating) (3OAS4M6), EC 2.3.1.41
   4-methyl-hexanoyl-ACP + H+ + Malonyl-[acyl-carrier protein] → 6-methyl-3-oxo-octanoyl-ACP + acyl carrier protein + CO2  (cytosol)
   Genes: Acinetobacter_baumannii_ABNIH6__.RAST.CDS.2388 and unknown gene

64. 6-methyl-3-oxo-octanoyl-ACPNADP+ oxidoreductase (3OAR6M8), EC 1.1.1.100
   6-methyl-3-oxo-octanoyl-ACP + H+ + NADPH ⇌ 6-methyl-3-hydroxy-octanoyl-ACP + NADP+  (cytosol)
   Genes: Acinetobacter_baumannii_ABNIH6__.RAST.CDS.795 or Acinetobacter_baumannii_ABNIH6__.RAST.CDS.2160 or Acinetobacter_baumannii_ABNIH6__.RAST.CDS.2521 or Acinetobacter_baumannii_ABNIH6__.RAST.CDS.3789 or Acinetobacter_baumannii_ABNIH6__.RAST.CDS.2174 or Acinetobacter_baumannii_ABNIH6__.RAST.CDS.510

65. 6-methyl-3-hydroxy-octanoyl-ACP hydro-lyase (3HAD6M8), EC 4.2.1.59
   6-methyl-3-hydroxy-octanoyl-ACP → 6-methyl-trans-oct-2-enoyl-ACP + H2O  (cytosol)

66. 6-methyl-trans-oct-2-enoyl-ACPNAD+ oxidoreductase (A-specific) (EAR6M8x), EC 1.3.1.9
   6-methyl-trans-oct-2-enoyl-ACP + H+ + NADH → 6-methyl-octanoyl-ACP + NAD+  (cytosol)
   Genes: Acinetobacter_baumannii_ABNIH6__.RAST.CDS.224

67. 6-methyl-octanoyl-ACPmalonyl-[acyl-carrier-protein] C-acyltransferase (decarboxylating) (3OAS6M8), EC 2.3.1.41
   6-methyl-octanoyl-ACP + H+ + Malonyl-[acyl-carrier protein] → 8-methyl-3-oxo-decanoyl-ACP + acyl carrier protein + CO2  (cytosol)
   Genes: Acinetobacter_baumannii_ABNIH6__.RAST.CDS.2388 and unknown gene

68. 8-methyl-3-oxo-decanoyl-ACPNADP+ oxidoreductase (3OAR8M10), EC 1.1.1.100
   8-methyl-3-oxo-decanoyl-ACP + H+ + NADPH ⇌ 8-methyl-3-hydroxy-decanoyl-ACP + NADP+  (cytosol)
   Genes: Acinetobacter_baumannii_ABNIH6__.RAST.CDS.795 or Acinetobacter_baumannii_ABNIH6__.RAST.CDS.2160 or Acinetobacter_baumannii_ABNIH6__.RAST.CDS.2174 or Acinetobacter_baumannii_ABNIH6__.RAST.CDS.510 or Acinetobacter_baumannii_ABNIH6__.RAST.CDS.2521 or Acinetobacter_baumannii_ABNIH6__.RAST.CDS.3789

69. 8-methyl-3-hydroxy-decanoyl-ACP hydro-lyase (3HAD8M10), EC 4.2.1.59
   8-methyl-3-hydroxy-decanoyl-ACP → 8-methyl-trans-dec-2-enoyl-ACP + H2O  (cytosol)

70. 8-methyl-trans-dec-2-enoyl-ACPNAD+ oxidoreductase (A-specific) (EAR8M10x), EC 1.3.1.9
   8-methyl-trans-dec-2-enoyl-ACP + H+ + NADH → 8-methyl-decanoyl-ACP + NAD+  (cytosol)
   Genes: Acinetobacter_baumannii_ABNIH6__.RAST.CDS.224

71. 8-methyl-decanoyl-ACPmalonyl-[acyl-carrier-protein] C-acyltransferase (decarboxylating) (3OAS8M10), EC 2.3.1.41
   8-methyl-decanoyl-ACP + H+ + Malonyl-[acyl-carrier protein] → 10-methyl-3-oxo-dodecanoyl-ACP + acyl carrier protein + CO2  (cytosol)
   Genes: Acinetobacter_baumannii_ABNIH6__.RAST.CDS.2388 and unknown gene